KBase model GCF_000069185.1: Vitamin B6 metabolism
Organism: Mycobacteroides abscessus ATCC 19977
6 reactions and 8 genes.
The model file names no subsystems; reactions are grouped by the subsystem or pathway that their identifiers have in BiGG, VMH, KEGG or MetaCyc, so a group may be only a fragment of its pathway.

- H2O + NAD + D-Erythrose4-phosphate -> NADH + 2 H+ + 4-Phosphoerythronate in the cytosol. D-erythrose 4-phosphate:NAD+ oxidoreductase (EC 1.2.1.72), encoded by gap [MAB_2779c].
- H2O + O2 + Pyridoxamine phosphate -> NH3 + Pyridoxal phosphate + H2O2 in the cytosol. Pyridoxamine-5'-phosphate:oxygen oxidoreductase (deaminating) (EC 1.4.3.5), encoded by MAB_RS20055 [MAB_3955] and pdxH [MAB_0933] and MAB_RS19370 [MAB_3823].
- H2O + 4-(Phosphonooxy)-threonine -> Phosphate + 4-Hydroxy-L-threonine in the cytosol. O-Phospho-4-hydroxy-L-threonine phospho-lyase (adding water) (EC 4.2.3.1), encoded by thrC [MAB_1436].
- L-Glutamine + Glyceraldehyde3-phosphate + D-Ribulose5-phosphate -> 3 H2O + Phosphate + Pyridoxal phosphate + L-Glutamate + H+ in the cytosol. Pyridoxal 5-phosphate synthase, encoded by pdxT [MAB_2890c] or pdxS [MAB_2892c].
- 2-Oxoglutarate + 4-(Phosphonooxy)-threonine <-> L-Glutamate + 2-Oxo-3-hydroxy-4-phosphobutanoate in the cytosol. O-Phospho-4-hydroxy-L-threonine:2-oxoglutarate aminotransferase (EC 2.6.1.52), encoded by serC [MAB_0928c].
- O2 + Pyridoxine phosphate -> Pyridoxal phosphate + H2O2 in the cytosol. Pyridoxine 5-phosphate:oxygen oxidoreductase (deaminating) (EC 1.4.3.5), encoded by MAB_RS20055 [MAB_3955] and pdxH [MAB_0933] and MAB_RS19370 [MAB_3823].

Genes: gap, MAB_RS20055, pdxH, MAB_RS19370, thrC, pdxT, pdxS, serC